Fructose and mannose metabolism in Homo sapiens
Subsystem of ecModel_batch (SysBioChalmers/EnzymeConstrained_humanModels), a genome-scale metabolic model of Homo sapiens. It holds 47 reactions and 22 genes.

reaction | equation | compartment | EC | gene rule | PMID
(arm) | ATP + mannose → pmet_HMR_4490 | cytosol | - | HKDC1 or HK1 or HK2 | -
(No1) | 4.4587e-06 prot_Q2TB90 [extracellular] + pmet_HMR_4490 [cytosol] → ADP [cytosol] + H+ [cytosol] + mannose-6-phosphate [cytosol] | several | - | HKDC1 | -
(arm) | mannose-6-phosphate → pmet_HMR_4385 | cytosol | - | POLR3H or PMM1 or ENSG00000140650 | -
(No1) | pmet_HMR_4385 [cytosol] + 6.3131e-05 prot_Q9Y535 [extracellular] → mannose-1-phosphate [cytosol] | several | - | POLR3H | -
(arm) | GDP + H+ + mannose-1-phosphate → pmet_HMR_4386 | cytosol | - | GMPPA or RNF123 or GMPPB or AMIGO3 | -
(No1) | pmet_HMR_4386 [cytosol] + 1.418e-06 prot_Q96IJ6 [extracellular] → GDP-mannose [cytosol] + Pi [cytosol] | several | - | GMPPA | -
(No1) | GDP-mannose [cytosol] + 0.00034722 prot_O60547 [extracellular] → GDP-4-dehydro-6-deoxy-D-mannose [cytosol] + H2O [cytosol] | several | - | GMDS | -
(No1) | GDP-4-dehydro-6-deoxy-D-mannose [cytosol] + H+ [cytosol] + NADH [cytosol] + 0.00037037 prot_Q13630 [extracellular] → GDP-L-fucose [cytosol] + NAD+ [cytosol] | several | - | GFUS | -
(No1) | GDP-L-fucose [cytosol] + PPi [cytosol] + 7.716e-05 prot_O14772 [extracellular] → GTP [cytosol] + H+ [cytosol] + L-fucose-1-phosphate [cytosol] | several | - | FPGT | -
(reversible) (No1) | GTP [cytosol] + H+ [cytosol] + L-fucose-1-phosphate [cytosol] + 0.00011111 prot_O14772 [extracellular] → GDP-L-fucose [cytosol] + PPi [cytosol] | several | - | FPGT | -
(reversible) (No1) | ADP [cytosol] + H+ [cytosol] + L-fucose-1-phosphate [cytosol] + 0.00073099 prot_Q8N0W3 [extracellular] → 6-deoxy-L-galactose [cytosol] + ATP [cytosol] | several | - | FCSK | -
(No1) | 6-deoxy-L-galactose [cytosol] + ATP [cytosol] + 0.00073099 prot_Q8N0W3 [extracellular] → ADP [cytosol] + H+ [cytosol] + L-fucose-1-phosphate [cytosol] | several | - | FCSK | -
(No1) | GDP-4-dehydro-6-deoxy-D-mannose [cytosol] + H+ [cytosol] + NADPH [cytosol] + 0.00037037 prot_Q13630 [extracellular] → GDP-L-fucose [cytosol] + NADP+ [cytosol] | several | - | GFUS | -
(No2) | pmet_HMR_4386 [cytosol] + 2.4155e-07 prot_Q5XPI4 [extracellular] → GDP-mannose [cytosol] + Pi [cytosol] | several | - | RNF123 | -
(No3) | pmet_HMR_4386 [cytosol] + 1.418e-06 prot_Q9Y5P6 [extracellular] → GDP-mannose [cytosol] + Pi [cytosol] | several | - | GMPPB | -
(No4) | pmet_HMR_4386 [cytosol] + 1.418e-06 prot_Q86WK7 [extracellular] → GDP-mannose [cytosol] + Pi [cytosol] | several | - | AMIGO3 | -
(arm) | GTP + H+ + mannose-1-phosphate → pmet_HMR_4387 | cytosol | - | GMPPA or GMPPB or AMIGO3 | -
(No1) | 1.418e-06 prot_Q96IJ6 [extracellular] + pmet_HMR_4387 [cytosol] → GDP-mannose [cytosol] + PPi [cytosol] | several | - | GMPPA | -
(No2) | 1.418e-06 prot_Q9Y5P6 [extracellular] + pmet_HMR_4387 [cytosol] → GDP-mannose [cytosol] + PPi [cytosol] | several | - | GMPPB | -
(No3) | 1.418e-06 prot_Q86WK7 [extracellular] + pmet_HMR_4387 [cytosol] → GDP-mannose [cytosol] + PPi [cytosol] | several | - | AMIGO3 | -
(No2) | pmet_HMR_4385 [cytosol] + 6.3131e-05 prot_Q92871 [extracellular] → mannose-1-phosphate [cytosol] | several | - | PMM1 | -
(No3) | pmet_HMR_4385 [cytosol] + 6.3131e-05 prot_O15305 [extracellular] → mannose-1-phosphate [cytosol] | several | - | ENSG00000140650 | -
(reversible) (No1) | mannose-6-phosphate [cytosol] + 9.2593e-05 prot_P34949 [extracellular] → fructose-6-phosphate [cytosol] | several | - | MPI | -
(arm) | ATP + fructose-6-phosphate → pmet_HMR_4297 | cytosol | - | PFKFB4 or PFKFB2 or PFKFB3 | -
(No1) | pmet_HMR_4297 [cytosol] + 0.0019841 prot_Q16877 [extracellular] → ADP [cytosol] + fructose-2,6-bisphosphate [cytosol] + H+ [cytosol] | several | - | PFKFB4 | -
(arm) | fructose-2,6-bisphosphate + H2O → pmet_HMR_4706 | cytosol | - | TIGAR or PFKFB4 or PFKFB2 or PFKFB3 | -
(No1) | pmet_HMR_4706 [cytosol] + 0.0027778 prot_Q9NQ88 [extracellular] → fructose-6-phosphate [cytosol] + Pi [cytosol] | several | - | TIGAR | -
(No1) | fructose-6-phosphate [cytosol] + 9.2593e-05 prot_P34949 [extracellular] → mannose-6-phosphate [cytosol] | several | - | MPI | -
(No2) | 0.00062143 prot_Q16877 [extracellular] + pmet_HMR_4706 [cytosol] → fructose-6-phosphate [cytosol] + Pi [cytosol] | several | - | PFKFB4 | -
(No3) | 0.00062143 prot_O60825 [extracellular] + pmet_HMR_4706 [cytosol] → fructose-6-phosphate [cytosol] + Pi [cytosol] | several | - | PFKFB2 | -
(No4) | 0.00062143 prot_Q16875 [extracellular] + pmet_HMR_4706 [cytosol] → fructose-6-phosphate [cytosol] + Pi [cytosol] | several | - | PFKFB3 | -
(No2) | pmet_HMR_4297 [cytosol] + 0.0019841 prot_O60825 [extracellular] → ADP [cytosol] + fructose-2,6-bisphosphate [cytosol] + H+ [cytosol] | several | - | PFKFB2 | -
(No3) | pmet_HMR_4297 [cytosol] + 0.0019841 prot_Q16875 [extracellular] → ADP [cytosol] + fructose-2,6-bisphosphate [cytosol] + H+ [cytosol] | several | - | PFKFB3 | -
(No2) | 4.4587e-06 prot_P19367 [extracellular] + pmet_HMR_4490 [cytosol] → ADP [cytosol] + H+ [cytosol] + mannose-6-phosphate [cytosol] | several | - | HK1 | -
(No3) | 4.4587e-06 prot_P52789 [extracellular] + pmet_HMR_4490 [cytosol] → ADP [cytosol] + H+ [cytosol] + mannose-6-phosphate [cytosol] | several | - | HK2 | -
(No1) | D-glucitol [cytosol] + NAD+ [cytosol] + 0.00010288 prot_Q00796 [extracellular] → fructose [cytosol] + H+ [cytosol] + NADH [cytosol] | several | - | SORD | -
(arm) | ATP + fructose → pmet_HMR_4319 | cytosol | - | HKDC1 or HK1 or HK2 | -
(No1) | 4.4587e-06 prot_Q2TB90 [extracellular] + pmet_HMR_4319 [cytosol] → ADP [cytosol] + fructose-6-phosphate [cytosol] + H+ [cytosol] | several | - | HKDC1 | -
(No2) | 4.4587e-06 prot_P19367 [extracellular] + pmet_HMR_4319 [cytosol] → ADP [cytosol] + fructose-6-phosphate [cytosol] + H+ [cytosol] | several | - | HK1 | -
(No3) | 4.4587e-06 prot_P52789 [extracellular] + pmet_HMR_4319 [cytosol] → ADP [cytosol] + fructose-6-phosphate [cytosol] + H+ [cytosol] | several | - | HK2 | -
(reversible) (No1) | fructose [cytosol] + H+ [cytosol] + NADH [cytosol] + 1.4111e-05 prot_Q00796 [extracellular] → D-glucitol [cytosol] + NAD+ [cytosol] | several | - | SORD | -
(arm) | D-glucitol + NADP+ → pmet_HMR_4316 | cytosol | - | AKR1B1 or AKR1B10 | -
(No1) | 1.9425e-06 prot_P15121 [extracellular] + pmet_HMR_4316 [cytosol] → glucose [cytosol] + H+ [cytosol] + NADPH [cytosol] | several | - | AKR1B1 | -
(reversible) (arm) | glucose + H+ + NADPH → pmet_HMR_4316_REV | cytosol | - | AKR1B1 or AKR1B10 | -
(reversible) (No1) | 1.9425e-06 prot_P15121 [extracellular] + pmet_HMR_4316_REV [cytosol] → D-glucitol [cytosol] + NADP+ [cytosol] | several | - | AKR1B1 | -
(reversible) (No2) | 1.5518e-06 prot_O60218 [extracellular] + pmet_HMR_4316_REV [cytosol] → D-glucitol [cytosol] + NADP+ [cytosol] | several | - | AKR1B10 | -
(No2) | 1.1067e-06 prot_O60218 [extracellular] + pmet_HMR_4316 [cytosol] → glucose [cytosol] + H+ [cytosol] + NADPH [cytosol] | several | - | AKR1B10 | -

Genes: PFKFB4, PFKFB2, PFKFB3, SORD, AKR1B1, AKR1B10, HKDC1, HK1, HK2, MPI, POLR3H, PMM1, ENSG00000140650, GMPPA, RNF123, GMPPB, AMIGO3, GMDS, GFUS, FPGT, FCSK, TIGAR